Butanoate metabolism in Gluconobacter oxydans 621H
Subsystem of EMBL GEMs Gluconobacter oxydans 621H, a genome-scale metabolic model of Gluconobacter oxydans 621H. It holds 3 reactions and 1 gene.
The model file names no subsystems; reactions are grouped by the subsystem or pathway that their identifiers have in BiGG, VMH, KEGG or MetaCyc, so a group may be only a fragment of its pathway.

1. Acetoin dehydrogenase (ACTD), EC 1.1.1.303
   NAD+ + R Acetoin -> H+ + NADH + Diacetyl  (cytosol)
   Genes: WP_011253549.1

2. Acetoin dehydrogenase (ACTDa)
   NADP+ + R Acetoin -> H+ + NADPH + Diacetyl  (cytosol)
   Genes: WP_011253549.1

3. HCO3 equilibration reaction (HCO3E), EC 4.2.1.1
   CO2 + H2O <-> H+ + Bicarbonate  (cytosol)
   Genes: none (spontaneous)